One subsystem of AGORA2 Enterococcus faecalis 7330082 2, a genome-scale metabolic model of Enterococcus faecalis 7330082 2, version 2.01: 12 reactions and 18 genes.

reaction | equation | compartment | EC | gene rule | PMID
S-adenosylhomocysteine nucleosidase reversible | S-Adenosyl-L-homocysteine + H2O <-> Adenine + S-Ribosyl-L-homocysteine | cytosol | 3.2.2.9 | Q9Q_RS12020 and Q9Q_RS12020 | -
S-ribosylhomocysteine cleavage enzyme | S-Ribosyl-L-homocysteine -> 4,5-dihydroxy-2,3-pentanedione + L-homocysteine | cytosol | 4.4.1.21 | Q9Q_RS04165 | -
Cystathionine Beta-Synthase | L-homocysteine + L-serine -> L-cystathionine + H2O | cytosol | 4.2.1.22 | 1151198.3.485_5.peg or 1151198.3.862_8.peg | -
Cystathionine G-Lyase | L-cystathionine + H2O -> 2-Oxobutanoate + L-cysteine + Ammonium | cytosol | 4.4.1.1 | Q9Q_RS07910 | -
Cysteine Desulfhydrase | L-cysteine + H2O -> Hydrogen sulfide + Ammonium + Pyruvate | cytosol | 4.4.1.1 | Q9Q_RS07910 or (Q9Q_RS14280 or Q9Q_RS17595) | -
cysteine synthase | O-Acetyl-L-serine + Hydrogen sulfide -> Acetate + L-cysteine + H+ | cytosol | 2.5.1.47 | 1151198.3.485_5.peg or 1151198.3.862_8.peg | -
cysteine synthase (Thiosulfate) | O-Acetyl-L-serine + Reduced thioredoxin + thiosulfate(2-) <-> Acetate + L-cysteine + H+ + Sulfite + Oxidized thioredoxin | cytosol | 2.5.1.47 | Q9Q_RS05865 | -
L-methionine-S-oxide reductase, reversible | L-Methionine Sulfoxide + Reduced thioredoxin <-> H2O + L-methionine + Oxidized thioredoxin | cytosol | 1.8.4.13, 1.8.4.14 | Q9Q_RS06315 | -
Methionine Adenosyltransferase | ATP + H2O + L-methionine -> S-Adenosyl-L-methionine + phosphate + Diphosphate | cytosol | 2.5.1.6 | Q9Q_RS09750 | -
cystathionine b-lyase | L-cystathionine + H2O -> L-homocysteine + Ammonium + Pyruvate | cytosol | 4.4.1.8 | 1151198.3.2128_18.peg or 1151198.3.2786_18.peg | -
Serine acetyltransferase (EC 2.3.1.30) | Acetyl-CoA + L-serine -> O-Acetyl-L-serine + CoA | cytosol | 2.3.1.30 | 1151198.3.108_3.peg or 1151198.3.2664_1.peg | -
L-Serine Ammonia-Lyase Ec:4.3.1.17 | L-serine -> Ammonium + Pyruvate | cytosol | 4.3.1.17 | (Q9Q_RS11900 or Q9Q_RS16720) and (Q9Q_RS16715 or Q9Q_RS11895) | -

Genes: Q9Q_RS12020, Q9Q_RS07910, Q9Q_RS14280, Q9Q_RS17595, 1151198.3.485_5.peg, 1151198.3.862_8.peg, Q9Q_RS05865, 1151198.3.2128_18.peg, 1151198.3.2786_18.peg, Q9Q_RS09750, Q9Q_RS06315, Q9Q_RS04165, 1151198.3.108_3.peg, 1151198.3.2664_1.peg, Q9Q_RS11900, Q9Q_RS16720, Q9Q_RS16715, Q9Q_RS11895

Subsystem: Methionine and cysteine metabolism